One subsystem of AGORA2 Bacillus atrophaeus str Dugway, a genome-scale metabolic model of Bacillus atrophaeus str Dugway, version 2.01: 194 reactions and 203 genes (part 2 of 2).

90. Glycyl-L-tyrosine transport via ABC system
   ATP [cytosol] + Glycyl-L-tyrosine [extracellular space] + H2O [cytosol] => ADP [cytosol] + Glycyl-L-tyrosine [cytosol] + H+ [cytosol] + phosphate [cytosol]
   Genes: (BATR_RS15930 or BATR_RS15980 or BATR_RS08375) or (BATR_RS15940 or BATR_RS08345 or BATR_RS15965) or (BATR_RS15935 or BATR_RS08350) or (BATR_RS08355 or BATR_RS15950 or BATR_RS15975)
   MetaNetX MNXR29611

91. Glycine Reversible Transport via Proton Symport
   Glycine [extracellular space] + H+ [extracellular space] <=> Glycine [cytosol] + H+ [cytosol]
   Genes: 882453.3.4079_7.peg or 882453.3.510_7.peg
   MetaNetX MNXR100368

92. glycine reversible transport via sodium symport
   Glycine [extracellular space] + Sodium [extracellular space] <=> Glycine [cytosol] + Sodium [cytosol]
   Genes: BATR_RS10895
   MetaNetX MNXR2779

93. H2O Transport via Diffusion
   H2O [extracellular space] <=> H2O [cytosol]
   MetaNetX MNXR98641

94. Heme transport via ABC system, EC 3.6.3.41
   ATP [cytosol] + H2O [cytosol] + Protoheme [extracellular space] => ADP [cytosol] + H+ [cytosol] + Protoheme [cytosol] + phosphate [cytosol]
   Genes: BATR_RS04155 and (BATR_RS04160 or BATR_RS16460) and (BATR_RS04150 or BATR_RS16470)
   MetaNetX MNXR76153

95. hexanesulfonate transport via ABC system
   ATP [cytosol] + H2O [cytosol] + hexanesulfonate [extracellular space] => ADP [cytosol] + H+ [cytosol] + hexanesulfonate [cytosol] + phosphate [cytosol]
   Genes: BATR_RS11475 and BATR_RS11480 and BATR_RS11470
   MetaNetX MNXR79916

96. Mercury (Hg+2) ABC transporter
   ATP [cytosol] + H2O [cytosol] + Hg2+ [cytosol] => ADP [cytosol] + H+ [cytosol] + Hg2+ [extracellular space] + phosphate [cytosol]
   Genes: BATR_RS08840 or BATR_RS01830 or BATR_RS01835
   MetaNetX MNXR2956

97. Transport of L-Histidine by Y+ Transporter
   L-histidine [cytosol] <=> L-histidine [extracellular space]
   Genes: 882453.3.577_16.peg

98. Hydroxymethylpyrimidine transport via ABC
   4-Amino-5-hydroxymethyl-2-methylpyrimidine [extracellular space] + ATP [cytosol] + H2O [cytosol] => 4-Amino-5-hydroxymethyl-2-methylpyrimidine [cytosol] + ADP [cytosol] + H+ [cytosol] + phosphate [cytosol]
   Genes: 882453.3.1797_28.peg or 882453.3.1798_29.peg or 882453.3.1799_26.peg

99. Hypoxanthine Transport
   Hypoxanthine [extracellular space] <=> Hypoxanthine [cytosol]
   Genes: BATR_RS13895
   MetaNetX MNXR100749

100. L-isoleucine reversible transport via proton symport
   H+ [extracellular space] + L-isoleucine [extracellular space] <=> H+ [cytosol] + L-isoleucine [cytosol]
   Genes: BATR_RS13640
   MetaNetX MNXR3095

101. Transport of L-Isoleucine  via Sodium Symport
   L-isoleucine [extracellular space] + Sodium [extracellular space] => L-isoleucine [cytosol] + Sodium [cytosol]
   Genes: 882453.3.2897_27.peg
   MetaNetX MNXR100823

102. Transport of Inositol via Proton Symport, EC 2.6.1.42
   H+ [extracellular space] + myo-inositol [extracellular space] <=> H+ [cytosol] + myo-inositol [cytosol]
   Genes: (BATR_RS04815 or BATR_RS02585) or BATR_RS02640
   MetaNetX MNXR3112

103. isethionate transport via ABC system
   ATP [cytosol] + H2O [cytosol] + Isethionic acid [extracellular space] => ADP [cytosol] + H+ [cytosol] + Isethionic acid [cytosol] + phosphate [cytosol]
   Genes: BATR_RS11470 and BATR_RS11475 and BATR_RS11480
   MetaNetX MNXR3136

104. Isoniazid permease
   Isoniazid [extracellular space] <=> Isoniazid [cytosol]

105. Lactulose transport via proton symport
   H+ [extracellular space] + Lactulose [extracellular space] <=> H+ [cytosol] + Lactulose [cytosol]

106. lactose transport via ABC system (import)
   ATP [cytosol] + H2O [cytosol] + Lactose [extracellular space] => ADP [cytosol] + H+ [cytosol] + Lactose [cytosol] + phosphate [cytosol]
   Genes: BATR_RS04395 and BATR_RS04400 and BATR_RS04405
   MetaNetX MNXR3207

107. L-cysteate transport via ABC system
   L-cysteate(1-) [extracellular space] + ATP [cytosol] + H2O [cytosol] => L-cysteate(1-) [cytosol] + ADP [cytosol] + H+ [cytosol] + phosphate [cytosol]
   Genes: BATR_RS11480 and BATR_RS11475 and BATR_RS11470
   MetaNetX MNXR27800

108. L-leucine reversible transport via proton symport
   H+ [extracellular space] + L-leucine [extracellular space] <=> H+ [cytosol] + L-leucine [cytosol]
   Genes: BATR_RS13640
   MetaNetX MNXR3223

109. Transport of L-Leucine via Sodium Symport
   L-leucine [extracellular space] + Sodium [extracellular space] => L-leucine [cytosol] + Sodium [cytosol]
   Genes: 882453.3.2897_27.peg
   MetaNetX MNXR101056

110. L-lysine transport out via proton antiport (cytoplasm to extracellular)
   H+ [extracellular space] + L-lysine [cytosol] => H+ [cytosol] + L-lysine [extracellular space]
   Genes: BATR_RS10230 or BATR_RS16210

111. L-Lactate Reversible Transport via Proton Symport
   H+ [extracellular space] + L-lactate [extracellular space] <=> H+ [cytosol] + L-lactate [cytosol]
   Genes: WP_003328026.1 or BATR_RS19100 or BATR_RS10245
   MetaNetX MNXR101277

112. na1[c]/malate symporter
   L-malate [extracellular space] + Sodium [extracellular space] <=> L-malate [cytosol] + Sodium [cytosol]
   Genes: BATR_RS04125
   MetaNetX MNXR27594

113. L-malate reversible transport via proton symport
   H+ [extracellular space] + L-malate [extracellular space] <=> H+ [cytosol] + L-malate [cytosol]
   Genes: BATR_RS04125
   MetaNetX MNXR3409

114. maltohexaose transport via ABC system
   ATP [cytosol] + H2O [cytosol] + Maltohexaose [extracellular space] => ADP [cytosol] + H+ [cytosol] + Maltohexaose [cytosol] + phosphate [cytosol]
   Genes: BATR_RS07685
   MetaNetX MNXR55687

115. Maltotriose transport via ABC system, EC 3.6.3
   ATP [cytosol] + H2O [cytosol] + maltotriose [extracellular space] => ADP [cytosol] + H+ [cytosol] + maltotriose [cytosol] + phosphate [cytosol]
   Genes: unknown gene and BATR_RS07685 and unknown genes
   MetaNetX MNXR55689

116. maltose transport via ABC system, EC 3.6.3.19
   ATP [cytosol] + H2O [cytosol] + Maltose [extracellular space] => ADP [cytosol] + H+ [cytosol] + Maltose [cytosol] + phosphate [cytosol]
   Genes: BATR_RS07685 or (BATR_RS03110 or BATR_RS03690) or (BATR_RS04405 and BATR_RS04400 and BATR_RS04395)
   MetaNetX MNXR3403

117. maltose transport via PEP:Pyr PTS
   Maltose [extracellular space] + Phosphoenolpyruvate [cytosol] => Maltose 6-phosphate [cytosol] + Pyruvate [cytosol]
   Genes: BATR_RS08875 and BATR_RS11115 and BATR_RS11115 and unknown gene
   MetaNetX MNXR3404

118. Malate transport via proton symport (2 H)
   2 H+ [extracellular space] + L-malate [extracellular space] => 2 H+ [cytosol] + L-malate [cytosol]
   Genes: BATR_RS01150
   MetaNetX MNXR3407

119. mannotriose transport via ABC transporter
   ATP [cytosol] + H2O [cytosol] + mannotriose (beta-1,4) [extracellular space] => ADP [cytosol] + H+ [cytosol] + mannotriose (beta-1,4) [cytosol] + phosphate [cytosol]

120. Melibiose transport in via symport, reversible
   H+ [extracellular space] + Melibiose [extracellular space] <=> H+ [cytosol] + Melibiose [cytosol]
   Genes: BATR_RS08035
   MetaNetX MNXR3479

121. L-methionyl-L-alanine transport via ABC system
   ATP [cytosol] + H2O [cytosol] + L-methionyl-L-alanine [extracellular space] => ADP [cytosol] + H+ [cytosol] + L-methionyl-L-alanine [cytosol] + phosphate [cytosol]
   Genes: (BATR_RS08375 or BATR_RS15980 or BATR_RS15930) or (BATR_RS15940 or BATR_RS15965 or BATR_RS08345) or (BATR_RS08350 or BATR_RS15935) or (BATR_RS15975 or BATR_RS15950 or BATR_RS08355)
   MetaNetX MNXR79907

122. D-methionine transport via ABC system
   ATP [cytosol] + H2O [cytosol] + D-Methionine [extracellular space] => ADP [cytosol] + H+ [cytosol] + D-Methionine [cytosol] + phosphate [cytosol]
   Genes: (WP_003327018.1 or BATR_RS11610 or WP_004430029.1 or BATR_RS03765) and unknown gene and BATR_RS03770
   MetaNetX MNXR3489

123. L-methionine S-oxide transport via ABC system
   ATP [cytosol] + H2O [cytosol] + L-Methionine Sulfoxide [extracellular space] => ADP [cytosol] + H+ [cytosol] + L-Methionine Sulfoxide [cytosol] + phosphate [cytosol]
   Genes: unknown gene and (WP_003327018.1 or BATR_RS11610 or WP_004430029.1 or BATR_RS03765) and BATR_RS03770
   MetaNetX MNXR3496

124. L-methionine R-oxide transport via ABC system
   ATP [cytosol] + H2O [cytosol] + L-methionine-R-sulfoxide [extracellular space] => ADP [cytosol] + H+ [cytosol] + L-methionine-R-sulfoxide [cytosol] + phosphate [cytosol]
   Genes: (BATR_RS03765 or WP_003327018.1 or BATR_RS11610 or WP_004430029.1) and unknown gene and BATR_RS03770
   MetaNetX MNXR27805

125. L-methionine transport via ABC system
   ATP [cytosol] + H2O [cytosol] + L-methionine [extracellular space] => ADP [cytosol] + H+ [cytosol] + L-methionine [cytosol] + phosphate [cytosol]
   Genes: 882453.3.2451_25.peg or 882453.3.2995_23.peg or 882453.3.813_25.peg or 882453.3.814_24.peg or 882453.3.815_23.peg or 882453.3.976_23.peg
   MetaNetX MNXR3503

126. L-methionine reversible transport via proton symport
   H+ [extracellular space] + L-methionine [extracellular space] <=> H+ [cytosol] + L-methionine [cytosol]
   Genes: 882453.3.3334.peg

127. Menaquinone Secretion/ Uptake (Menaquinone 8)
   Menaquinone 8 [cytosol] <=> Menaquinone 8 [extracellular space]

128. mannitol transport via PEP:Pyr PTS
   D-Mannitol [extracellular space] + Phosphoenolpyruvate [cytosol] => D-Mannitol 1-phosphate [cytosol] + Pyruvate [cytosol]
   Genes: unknown gene and (BATR_RS00900 or BATR_RS00895) and BATR_RS08875 and BATR_RS00900 and (BATR_RS00895 or BATR_RS00900)
   MetaNetX MNXR38088

129. manganese transport via ABC system, EC 3.6.3.35
   ATP [cytosol] + H2O [cytosol] + Mn2+ [extracellular space] => ADP [cytosol] + H+ [cytosol] + Mn2+ [cytosol] + phosphate [cytosol]
   Genes: BATR_RS14260 and BATR_RS14255 and BATR_RS14245 and BATR_RS14250
   MetaNetX MNXR19986

130. manganese transport in via proton symport
   H+ [extracellular space] + Mn2+ [extracellular space] => H+ [cytosol] + Mn2+ [cytosol]
   Genes: BATR_RS01095
   MetaNetX MNXR69476

131. molybdate transport via ABC system, EC 3.6.3.29
   ATP [cytosol] + H2O [cytosol] + Molybdate [extracellular space] => ADP [cytosol] + H+ [cytosol] + Molybdate [cytosol] + phosphate [cytosol]
   Genes: BATR_RS04085
   MetaNetX MNXR3623

132. MOPS transport via ABC system
   ATP [cytosol] + H2O [cytosol] + 3-(n-Morpholino)Propanesulfonic Acid [extracellular space] => ADP [cytosol] + H+ [cytosol] + 3-(n-Morpholino)Propanesulfonic Acid [cytosol] + phosphate [cytosol]
   Genes: BATR_RS11475 and BATR_RS11480 and BATR_RS11470
   MetaNetX MNXR79918

133. methanesulfonate transport via ABC system (periplasm)
   ATP [cytosol] + H2O [cytosol] + methanesulfonate [extracellular space] => ADP [cytosol] + H+ [cytosol] + methanesulfonate [cytosol] + phosphate [cytosol]
   Genes: BATR_RS11470 and BATR_RS11475 and BATR_RS11480
   MetaNetX MNXR3635

134. Uptake of Nicotinic Acid
   Nicotinate [extracellular space] => Nicotinate [cytosol]
   Genes: 882453.3.1644.peg or 882453.3.426.peg
   MetaNetX MNXR3743

135. sodium transport out via proton antiport
   H+ [extracellular space] + Sodium [cytosol] => H+ [cytosol] + Sodium [extracellular space]
   Genes: BATR_RS11990 or (BATR_RS01875 or AAHT65_RS02605 [WP_003326933.1] or BATR_RS15835) or ((AAHT65_RS02605 [WP_003326933.1] or BATR_RS01875 or BATR_RS15835) and (WP_003325561.1 or WP_003327783.1 or BATR_RS11910))

136. Transport of Ammonium ion, EC 3.2.1.18
   Ammonium [extracellular space] <=> Ammonium [cytosol]
   MetaNetX MNXR82602

137. nitrate transport in via proton symport
   H+ [extracellular space] + Nitrate [extracellular space] => H+ [cytosol] + Nitrate [cytosol]
   Genes: BATR_RS10095
   MetaNetX MNXR3846

138. nitrate transport in via nitrite antiport
   Nitrite [cytosol] + Nitrate [extracellular space] => Nitrite [extracellular space] + Nitrate [cytosol]
   Genes: 882453.3.2141_9.peg or 882453.3.2713_9.peg

139. O2 transport in via diffusion
   O2 [extracellular space] => O2 [cytosol]

140. Octadecanoate transport via proton symport
   H+ [extracellular space] + octadecanoate (n-C18:0) [extracellular space] => H+ [cytosol] + octadecanoate (n-C18:0) [cytosol]
   MetaNetX MNXR3943

141. Oxalate secretion by diffusion
   oxalate(2-) [cytosol] => oxalate(2-) [extracellular space]

142. Lead (Pb+2) ABC transporter
   ATP [cytosol] + H2O [cytosol] + Lead [cytosol] => ADP [cytosol] + H+ [cytosol] + Lead [extracellular space] + phosphate [cytosol]
   Genes: BATR_RS01835 or BATR_RS01830 or BATR_RS08840
   MetaNetX MNXR94339

143. pimelate transport via diffusion, reversible
   Pimelate [extracellular space] <=> Pimelate [cytosol]

144. phosphate transport via ABC system, EC 3.6.3.27
   ATP [cytosol] + H2O [cytosol] + phosphate [extracellular space] => ADP [cytosol] + H+ [cytosol] + 2 phosphate [cytosol]
   Genes: BATR_RS06565 and (BATR_RS06550 or BATR_RS06545) and BATR_RS06555 and BATR_RS06560
   MetaNetX MNXR4293

145. PIt6b irreversible
   H+ [extracellular space] + phosphate [extracellular space] => H+ [cytosol] + phosphate [cytosol]
   Genes: BATR_RS08290

146. PIt7ir
   3 Sodium [extracellular space] + phosphate [extracellular space] => 3 Sodium [cytosol] + phosphate [cytosol]
   Genes: BATR_RS06770

147. Pantothenate sodium symporter
   Sodium [extracellular space] + (R)-Pantothenate [extracellular space] => Sodium [cytosol] + (R)-Pantothenate [cytosol]
   Genes: 882453.3.2155_1.peg or 882453.3.991_1.peg
   MetaNetX MNXR103054

148. Diphosphate export via proton symport
   H+ [cytosol] + Diphosphate [cytosol] => H+ [extracellular space] + Diphosphate [extracellular space]
   Genes: BATR_RS08290
   MetaNetX MNXR29077

149. L-proline transport via ABC system
   ATP [cytosol] + H2O [cytosol] + L-proline [extracellular space] => ADP [cytosol] + H+ [cytosol] + phosphate [cytosol] + L-proline [cytosol]
   Genes: BATR_RS20505 or BATR_RS20500
   MetaNetX MNXR4453

150. proline transporter
   Sodium [extracellular space] + L-proline [extracellular space] <=> Sodium [cytosol] + L-proline [cytosol]
   Genes: BATR_RS04585 or BATR_RS10165
   MetaNetX MNXR4455

151. riboflavin transport in via proton symport reversible
   H+ [extracellular space] + Riboflavin [extracellular space] <=> H+ [cytosol] + Riboflavin [cytosol]
   Genes: BATR_RS17855
   MetaNetX MNXR4624

152. Riboflavin Transport (ATP Dependent)
   ATP [cytosol] + H2O [cytosol] + Riboflavin [extracellular space] => ADP [cytosol] + H+ [cytosol] + phosphate [cytosol] + Riboflavin [cytosol]
   Genes: 882453.3.3814.peg
   MetaNetX MNXR104031

153. salicin transport via PEP:Pyr PTS
   Phosphoenolpyruvate [cytosol] + Salicin [extracellular space] => Pyruvate [cytosol] + Salicin 6-phosphate [cytosol]
   Genes: unknown gene and BATR_RS02835 and BATR_RS08875 and BATR_RS02835 and BATR_RS02835
   MetaNetX MNXR55898

154. L-sorbitol transport via passive diffusion
   L-Sorbitol (iMM904) [extracellular space] <=> L-Sorbitol (iMM904) [cytosol]
   Genes: BATR_RS04870
   MetaNetX MNXR4784

155. D sorbitol transport via PEPPyr PTS
   Phosphoenolpyruvate [cytosol] + D-glucitol [extracellular space] => Pyruvate [cytosol] + D-Sorbitol 6-phosphate [cytosol]
   Genes: unknown gene and BATR_RS08875 and unknown genes
   MetaNetX MNXR4785

156. D sorbitol transport in via proton symport
   H+ [extracellular space] + D-glucitol [extracellular space] <=> H+ [cytosol] + D-glucitol [cytosol]
   Genes: BATR_RS04870
   MetaNetX MNXR27818

157. L-serine reversible transport via proton symport
   H+ [extracellular space] + L-serine [extracellular space] <=> H+ [cytosol] + L-serine [cytosol]
   Genes: BATR_RS02465 or BATR_RS19130
   MetaNetX MNXR104352

158. sulfate transport in via proton symport
   H+ [extracellular space] + sulfate [extracellular space] <=> H+ [cytosol] + sulfate [cytosol]
   Genes: BATR_RS09715 or (BATR_RS18895 or BATR_RS05235)
   MetaNetX MNXR4870

159. stachyose transport via ABC system (import)
   ATP [cytosol] + H2O [cytosol] + Stachyose [extracellular space] => ADP [cytosol] + H+ [cytosol] + phosphate [cytosol] + Stachyose [cytosol]

160. succinate transport via proton symport (2 H)
   2 H+ [extracellular space] + Succinate [extracellular space] => 2 H+ [cytosol] + Succinate [cytosol]
   Genes: BATR_RS01150
   MetaNetX MNXR4947

161. succinate transport via proton symport
   H+ [extracellular space] + Succinate [extracellular space] <=> H+ [cytosol] + Succinate [cytosol]
   MetaNetX MNXR4949

162. sucrose transport via PEP:Pyr PTS, EC 2.7.1.69
   Phosphoenolpyruvate [cytosol] + Sucrose [extracellular space] => Pyruvate [cytosol] + Sucrose 6-phosphate [cytosol]
   Genes: unknown gene and (BATR_RS13305 or BATR_RS13100) and (BATR_RS13100 or BATR_RS13305) and BATR_RS08875
   MetaNetX MNXR4963

163. sulfoacetate transport via ABC system
   ATP [cytosol] + H2O [cytosol] + sulfoacetate [extracellular space] => ADP [cytosol] + H+ [cytosol] + phosphate [cytosol] + sulfoacetate [cytosol]
   Genes: BATR_RS11470 and BATR_RS11475 and BATR_RS11480
   MetaNetX MNXR4964

164. taurine transport via ABC system, EC 3.6.3.36
   ATP [cytosol] + H2O [cytosol] + Taurine [extracellular space] => ADP [cytosol] + H+ [cytosol] + phosphate [cytosol] + Taurine [cytosol]
   Genes: BATR_RS11470 and BATR_RS11475 and BATR_RS11480
   MetaNetX MNXR4988

165. thiamine transport via ABC system
   ATP [cytosol] + H2O [cytosol] + Thiamin [extracellular space] => ADP [cytosol] + H+ [cytosol] + phosphate [cytosol] + Thiamin [cytosol]
   Genes: 882453.3.3016_25.peg or 882453.3.3017_24.peg
   MetaNetX MNXR5051

166. trehalose transport via PEP:Pyr PTS, EC 2.7.1.69
   Phosphoenolpyruvate [cytosol] + Trehalose [extracellular space] => Pyruvate [cytosol] + alpha,alpha-Trehalose 6-phosphate [cytosol]
   Genes: BATR_RS08875 and BATR_RS10900 and unknown gene and BATR_RS10900
   MetaNetX MNXR5126

167. L-tryptophan reversible transport via proton symport
   H+ [extracellular space] + L-tryptophan [extracellular space] <=> H+ [cytosol] + L-tryptophan [cytosol]
   Genes: 882453.3.3536_18.peg
   MetaNetX MNXR5145

168. uracil transport in via proton symport
   H+ [extracellular space] + uracil [extracellular space] => H+ [cytosol] + uracil [cytosol]
   Genes: BATR_RS09665

169. L-valine reversible transport via proton symport
   H+ [extracellular space] + L-valine [extracellular space] <=> H+ [cytosol] + L-valine [cytosol]
   Genes: BATR_RS13640
   MetaNetX MNXR5323

170. L-Valine Transport in via Sodium Symport
   Sodium [extracellular space] + L-valine [extracellular space] => Sodium [cytosol] + L-valine [cytosol]
   Genes: 882453.3.2897_27.peg
   MetaNetX MNXR105189

171. xanthine transport in via proton symport
   H+ [extracellular space] + Xanthine [extracellular space] => H+ [cytosol] + Xanthine [cytosol]
   Genes: 882453.3.3709.peg

172. D-xylose transport via ABC system
   ATP [cytosol] + H2O [cytosol] + aldehydo-D-xylose [extracellular space] => ADP [cytosol] + H+ [cytosol] + phosphate [cytosol] + aldehydo-D-xylose [cytosol]
   MetaNetX MNXR79874

173. D-Xylose Reversible Transport
   aldehydo-D-xylose [extracellular space] <=> aldehydo-D-xylose [cytosol]
   Genes: BATR_RS19155
   MetaNetX MNXR105270

174. zinc transport via ABC system, EC 3.6.3.5
   ATP [cytosol] + H2O [cytosol] + Zinc [extracellular space] => ADP [cytosol] + H+ [cytosol] + phosphate [cytosol] + Zinc [cytosol]
   Genes: unknown gene and BATR_RS07680 and BATR_RS07690
   MetaNetX MNXR5385

175. Major Facilitator(MFS) TCDB:2.A.1.14.6
   Chloride [extracellular space] <=> Chloride [cytosol]
   MetaNetX MNXR1218

176. 7-Aminoclonazepam transport, reversible, hypothetical reaction
   7-Aminoclonazepam [extracellular space] <=> 7-Aminoclonazepam [cytosol]

177. 7-Amino Nitrozepam transport, reversible, hypothetical reaction
   7-Amino Nitrozepam [extracellular space] <=> 7-Amino Nitrozepam [cytosol]

178. Chloramphenicol transport, reversible, hypothetical reaction
   Chloramphenicol [extracellular space] <=> Chloramphenicol [cytosol]

179. Clonazepam transport, reversible, hypothetical reaction
   Clonazepam [extracellular space] <=> Clonazepam [cytosol]

180. Nitrosochloramphenicol transport, reversible, hypothetical reaction
   Nitrosochloramphenicol [extracellular space] <=> Nitrosochloramphenicol [cytosol]

181. Nitrazepam transport, reversible, hypothetical reaction
   Nitrazepam, Benzalin, Neozepam [extracellular space] <=> Nitrazepam, Benzalin, Neozepam [cytosol]

182. Copper transport via ABC system, EC 3.6.3.4
   ATP [cytosol] + Cu2+ [extracellular space] + H2O [cytosol] => ADP [cytosol] + Cu2+ [cytosol] + H+ [cytosol] + phosphate [cytosol]
   Genes: WP_003326922.1 or BATR_RS01830 or BATR_RS08840 or BATR_RS01835
   MetaNetX MNXR19990

183. Copper export via ATPase, EC 3.6.3, 3.6.3.4
   ATP [cytosol] + Cu2+ [cytosol] + H2O [cytosol] => ADP [cytosol] + Cu2+ [extracellular space] + H+ [cytosol] + phosphate [cytosol]
   Genes: BATR_RS01835 or BATR_RS01830 or WP_003326922.1 or BATR_RS08840
   MetaNetX MNXR19990

184. glucose/mannose:H+ permease
   D-Glutamate [extracellular space] + H+ [cytosol] + D-Mannose [cytosol] <=> D-Glutamate [cytosol] + H+ [extracellular space] + D-Mannose [extracellular space]
   Genes: BATR_RS05255

185. D-mannose transport via PEP:Pyr PTS
   D-Mannose [extracellular space] + Phosphoenolpyruvate [cytosol] => D-Mannose 6-phosphate [cytosol] + Pyruvate [cytosol]
   Genes: BATR_RS08875 and BATR_RS01620 and BATR_RS01620 and unknown gene and BATR_RS01620
   MetaNetX MNXR3429

186. D-mannose transport in via proton symport reversible
   H+ [extracellular space] + D-Mannose [extracellular space] <=> H+ [cytosol] + D-Mannose [cytosol]
   Genes: BATR_RS05255
   MetaNetX MNXR3431

187. Fumarate transport via diffusion
   Fumarate [cytosol] <=> Fumarate [extracellular space]
   Genes: BATR_RS01135

188. Fumarate transport via proton symport (2 H)
   Fumarate [extracellular space] + 2 H+ [extracellular space] => Fumarate [cytosol] + 2 H+ [cytosol]
   Genes: BATR_RS01150
   MetaNetX MNXR2343

189. potassium transport via uniport reversible (facilitated diffusion)
   potassium [extracellular space] <=> potassium [cytosol]
   MetaNetX MNXR3189

190. potassium proton antiporter irreversible
   H+ [extracellular space] + potassium [cytosol] => H+ [cytosol] + potassium [extracellular space]
   Genes: BATR_RS08660 or BATR_RS00250 or (BATR_RS00255 or BATR_RS13355 or BATR_RS09165)

191. magnesium transport via ABC system, EC 3.6.3.2
   ATP [cytosol] + H2O [cytosol] + magnesium [extracellular space] => ADP [cytosol] + H+ [cytosol] + magnesium [cytosol] + phosphate [cytosol]
   MetaNetX MNXR3513

192. magnesium transport in/out via permease (no H+)
   magnesium [cytosol] <=> magnesium [extracellular space]
   Genes: (WP_003327359.1 or WP_003325425.1) or (BATR_RS11020 or WP_004430503.1 or BATR_RS06445)
   MetaNetX MNXR3516

193. D-ribose transport out via ABC system
   ATP [cytosol] + H2O [cytosol] + D-ribose [cytosol] => ADP [cytosol] + H+ [cytosol] + phosphate [cytosol] + D-ribose [extracellular space]
   Genes: BATR_RS12085 and BATR_RS12095 and BATR_RS12100 and BATR_RS12090
   MetaNetX MNXR69860

194. D-ribose transport via ABC system, EC 3.6.3.17
   ATP [cytosol] + H2O [cytosol] + D-ribose [extracellular space] => ADP [cytosol] + H+ [cytosol] + phosphate [cytosol] + D-ribose [cytosol]
   Genes: BATR_RS12090 and BATR_RS12100 and BATR_RS12095 and BATR_RS12085
   MetaNetX MNXR69860

Subsystem: Transport, extracellular